Glutamate metabolism in Escherichia coli P0305260 13
Subsystem of AGORA2 Escherichia coli P0305260 13, a genome-scale metabolic model of Escherichia coli P0305260 13, version 2.01. It holds 10 reactions and 15 genes.

- D-Glutamate <=> L-glutamate in the cytosol. glutamate racemase (EC 5.1.1.3), encoded by 1116087.3.4248.peg.
- 4-Aminobutanoate + 2-Oxoglutarate <=> L-glutamate + Succinic semialdehyde in the cytosol. 4-aminobutyrate transaminase (EC 2.6.1.19), encoded by ECP030526013_RS14375 or ECP030526013_RS07490.
- 2-Oxoglutarate + L-alanine <=> L-glutamate + Pyruvate in the cytosol. L-Alanine Transaminase (EC 2.6.1.2), encoded by 1116087.3.2480.peg.
- ATP + L-glutamate + Ammonium => ADP + L-glutamine + H+ + phosphate in the cytosol. Glutamine Synthetase (EC 6.3.1.2), encoded by 1116087.3.4139_18.peg.
- L-glutamine + H2O => L-glutamate + Ammonium in the cytosol. glutaminase (EC 1.4.1.13, 1.4.7.1, 3.5.1.2, 3.5.1.38, 4.3.3.6, 6.3.4.2, 6.3.5.2, 6.3.5.4, 6.3.5.5), encoded by 1116087.3.1633.peg or 1116087.3.542.peg.
- L-glutamate + H+ => 4-Aminobutanoate + CO2 in the cytosol. Glutamate Decarboxylase (EC 4.1.1.15), encoded by ECP030526013_RS18795 or ECP030526013_RS08185.
- 2 L-glutamate + NADP+ <=> 2-Oxoglutarate + L-glutamine + H+ + NADPH in the cytosol. L-Glutamate:NADP+ oxidoreductase (transaminating) (EC 1.4.1.13), encoded by ECP030526013_RS17270 and (ECP030526013_RS17275 or ECP030526013_RS14265).
- 2-Oxoglutarate + L-glutamine + H+ + NADH => 2 L-glutamate + NAD+ in the cytosol. glutamate synthase (NADH2) (EC 1.4.1.13), encoded by 1116087.3.3427_1.peg or 1116087.3.3428_2.peg.
- 1-Pyrroline-5-carboxylate + 2 H2O + NAD+ => L-glutamate + H+ + NADH in the cytosol. 1-pyrroline-5-carboxylate dehydrogenase (EC 1.5.1.12), encoded by ECP030526013_RS05705.
- L-Glutamate 5-semialdehyde + H2O + NAD+ => L-glutamate + 2 H+ + NADH in the cytosol. 1-pyrroline-5-carboxylate dehydrogenase (EC 1.5.1.12), encoded by ECP030526013_RS05705.